Alanine, aspartate and glutamate metabolism in an organism or community that the file does not name
Subsystem of Model Exported from COBRA Toolbox (emilpaulitz/PCM), a genome-scale metabolic model of an organism or community that the file does not name. It holds 20 reactions and 17 genes.

- adenylo-succinate -> Adenosine 5-monophosphate + Fumarate in the chloroplast. N6-(1,2-dicarboxyethyl)AMP AMP-lyase (fumarate-forming) (EC 4.3.2.2), encoded by ATYo_0_1G41590 or ATYo_0_4G25990.
- N-(L-Arginino)succinate <-> L-Arginine + 2 H+, proton + Fumarate in the chloroplast. 2-(Nomega-L-arginino)succinate arginine-lyase (fumarate-forming) (EC 4.3.2.1), encoded by ATYo_0_5G19120.
- NADH + alpha-Ketoglutarate, 2-Oxoglutarate + Glutamine + H+, proton -> NAD+ + 2 Glutamate in the chloroplast. L-glutamate:NAD+ oxidoreductase (transaminating) (EC 1.4.1.14), encoded by ATYo_0_5G52280.
- alpha-Ketoglutarate, 2-Oxoglutarate + Aspartate <-> Glutamate + Oxaloacetate in the chloroplast. L-Aspartate:2-oxoglutarate aminotransferase (EC 2.6.1.1), encoded by ATYo_0_2G21800 or ATYo_0_4G39360.
- Diphosphate, Pyrophosphate + Glutamate + 5-phospho-beta-D-ribosylaminium <-> H2O, water + Glutamine + 5-Phosphoribosyl 1-pyrophosphate in the chloroplast. 5-phosphoribosylamine:diphosphate phospho-alpha-D-ribosyltransferase (glutamate-amidating) (EC 2.4.2.14), encoded by ATYo_0_2G16540 or ATYo_0_4G42260 or ATYo_0_4G46230.
- H2O, water + Glutamine -> Ammonia + Glutamate in the chloroplast. L-glutamine amidohydrolase (EC 1.4.7.1, 2.6.1.85, 6.3.4.2, 6.3.5.5), encoded by ATYo_0_2G27870 or ATYo_0_2G39660 or ATYo_0_5G12970 or ATYo_0_5G52280.
- H2O, water + NADP+ + Glutamate <-> NADPH + Ammonia + alpha-Ketoglutarate, 2-Oxoglutarate + H+, proton in the chloroplast. L-glutamate:NADP+ oxidoreductase (deaminating) (EC 1.4.1.13, 1.4.1.3, 1.4.1.4), no gene assigned. Imported from aragem model, gpr from Uniprot
- NADPH + alpha-Ketoglutarate, 2-Oxoglutarate + Glutamine + H+, proton -> NADP+ + 2 Glutamate in the chloroplast. L-glutamate:NADP+ oxidoreductase (transaminating) (EC 1.4.1.13), encoded by ATYo_0_5G52280.
- H2O, water + NAD+ + Glutamate <-> NADH + Ammonia + alpha-Ketoglutarate, 2-Oxoglutarate + H+, proton in the chloroplast. L-glutamate:NAD+ oxidoreductase (deaminating) (EC 1.4.1.14, 1.4.1.2, 1.4.1.3), encoded by At5g53460. Imported from aragem model, gpr from Uniprot
- alpha-Ketoglutarate, 2-Oxoglutarate + H+, proton + 4-Aminobutanoate <-> Glutamate + Succinate semialdehyde in the chloroplast. 4-aminobutanoate:2-oxoglutarate aminotransferase (EC 2.6.1.19), no gene assigned. Evidence and GPR from Uniprot or BRENDA
- Glutamate + H+, proton -> CO2, carbon dioxide + 4-Aminobutanoate in the chloroplast. L-glutamate 1-carboxy-lyase (4-aminobutanoate-forming) (EC 4.1.1.15), no gene assigned. Evidence and GPR from Uniprot or BRENDA
- H2O, water + 2 Adenosine 5-triphosphate + CO2, carbon dioxide + Ammonia -> 2 Adenosine 5-diphosphate + Orthophosphate + 3 H+, proton + Carbamoyl phosphate in the chloroplast. carbon-dioxide:ammonia ligase (ADP-forming,carbamate-phosphorylating) (EC 6.3.4.16), encoded by At1g29900. Imported from aragem model, gpr from Uniprot
- H2O, water + NAD+ + Succinate semialdehyde -> NADH + H+, proton + Succinate in the chloroplast. succinate-semialdehyde:NAD+ oxidoreductase (EC 1.2.1.16, 1.2.1.24), no gene assigned. Evidence and GPR from Uniprot or BRENDA
- H2O, water + O2, oxygen + Aspartate -> Ammonia + Hydrogen peroxide + Oxaloacetate in the chloroplast. L-Aspartic acid:oxygen oxidoreductase (deaminating) (EC 1.4.3.16), encoded by ATYo_0_5G22500.
- Oxaloacetate + L-Alanine <-> Pyruvate + Aspartate in the chloroplast. Asp aminotransferase (EC 2.6.1.12), encoded by ATYo_0_2G21800 or ATYo_0_4G39360.
- Adenosine 5-triphosphate + Aspartate + L-Citrulline -> Diphosphate, Pyrophosphate + Adenosine 5-monophosphate + N-(L-Arginino)succinate in the chloroplast. L-Citrulline:L-aspartate ligase (AMP-forming) (EC 6.3.4.5), encoded by ATYo_0_4G32110.
- H2O, water + Adenosine 5-triphosphate + Aspartate + Glutamine -> Diphosphate, Pyrophosphate + Adenosine 5-monophosphate + Glutamate + H+, proton + L-Asparagine in the chloroplast. L-aspartate:L-glutamine amido-ligase (AMP-forming) (EC 6.3.5.4), no gene assigned.
- H2O, water + L-Asparagine -> Ammonia + Aspartate in the chloroplast. L-asparagine amidohydrolase (EC 3.5.1.1, 3.5.1.38, 3.5.5.4), no gene assigned. Evidence and GPR from Uniprot or BRENDA
- H2O, water + 2-Oxoglutaramate -> Ammonia + alpha-Ketoglutarate, 2-Oxoglutarate + H+, proton in the chloroplast. 2-oxoglutaramate amidohydrolase (EC 3.5.1.111, 3.5.1.3), encoded by At5g12040. Imported from aragem model, gpr from Uniprot
- H2O, water + 2-Oxosuccinamate -> Ammonia + Oxaloacetate + H+, proton in the chloroplast. 2-oxosuccinamate amidohydrolase (EC 3.5.1.3), encoded by At5g12040. Imported from aragem model, gpr from Uniprot

Genes: ATYo_0_5G52280, ATYo_0_2G27870, ATYo_0_2G39660, ATYo_0_5G12970, ATYo_0_2G21800, ATYo_0_4G39360, ATYo_0_5G22500, ATYo_0_2G16540, ATYo_0_4G42260, ATYo_0_4G46230, ATYo_0_1G41590, ATYo_0_4G25990, ATYo_0_5G19120, ATYo_0_4G32110, At1g29900, At5g12040, At5g53460